Nucleotide salvage pathway in Staphylococcus aureus subsp aureus RN4220
Subsystem of AGORA2 Staphylococcus aureus subsp aureus RN4220, a genome-scale metabolic model of Staphylococcus aureus subsp aureus RN4220, version 2.01. It holds 4 reactions and 4 genes.

1. Adenine Phosphoribosyltransferase (ADPT), EC 2.4.2.7, 2.4.2.8
   Adenine + 5-Phospho-alpha-D-ribose 1-diphosphate → AMP + Diphosphate  (cytosol)
   Genes: GG5_RS0112940
   Rhea 16612; KEGG R00190; MetaNetX MNXR95482

2. Guanine Phosphoribosyltransferase (GUAPRT), EC 2.4.2.22, 2.4.2.7, 2.4.2.8
   Guanine + 5-Phospho-alpha-D-ribose 1-diphosphate → GMP + Diphosphate  (cytosol)
   Genes: GG5_RS0111330
   Rhea 25427; KEGG R01229; MetaNetX MNXR100409

3. Hypoxanthine Phosphoribosyltransferase (Hypoxanthine) (HXPRT), EC 2.4.2.8
   Hypoxanthine + 5-Phospho-alpha-D-ribose 1-diphosphate → IMP + Diphosphate  (cytosol)
   Genes: GG5_RS0111330
   Rhea 17976; KEGG R01132; MetaNetX MNXR100752

4. uracil phosphoribosyltransferase (UPPRT), EC 2.4.2.9
   5-Phospho-alpha-D-ribose 1-diphosphate + uracil → Diphosphate + UMP  (cytosol)
   Genes: (GG5_RS0111785 or GG5_RS0101315) and GG5_RS0101315
   KEGG R00966; MetaNetX MNXR105142

Genes: GG5_RS0112940, GG5_RS0111330, GG5_RS0111785, GG5_RS0101315